ModelinRefCondition_gam6p_c (bgoli/cbmpy-dev): Alanine and Aspartate Metabolism
Organism: an organism or community that the file does not name
6 reactions.
The model file names no subsystems; reactions are grouped by the subsystem or pathway that their identifiers have in BiGG, VMH, KEGG or MetaCyc, so a group may be only a fragment of its pathway.

1. alanine racemase, EC 5.1.1.1
   L-Alanine ⇌ D-Alanine  (cytosol)

2. aspartate-semialdehyde dehydrogenase, irreversible
   H+ + NADPH + 4-Phospho-L-aspartate → NADP+ + Phosphate + L-Aspartate 4-semialdehyde  (cytosol)

3. L-asparaginase, EC 3.5.1.1, 3.5.1.38, 3.5.5.4
   H2O + L-Asparagine → L-Aspartate + Ammonium  (cytosol)

4. aspartate transaminase, EC 2.6.1.1
   2-Oxoglutarate + L-Aspartate ⇌ L-Glutamate + Oxaloacetate  (cytosol)

5. L-aspartate oxidase, EC 1.4.3.16, 1.4.3.2
   L-Aspartate + H2O + O2 → Ammonium + Oxaloacetate + Hydrogen peroxide  (cytosol)

6. asparagine synthase (glutamine-hydrolysing), EC 6.3.5.4
   ATP + H2O + L-Glutamine + L-Aspartate → H+ + Diphosphate + L-Glutamate + AMP + L-Asparagine  (cytosol)